17453 (SBRG/Pseudomonas_putida_GEMs): Glycine, serine and threonine metabolism
Organism: an organism or community that the file does not name
4 reactions and 3 genes.
The model file names no subsystems; reactions are grouped by the subsystem or pathway that their identifiers have in BiGG, VMH, KEGG or MetaCyc, so a group may be only a fragment of its pathway.

1. Aminoacetaldehyde CO2 ligase spontaneous reaction
   2-Aminomalonate semialdehyde + H+ -> Aminoacetaldehyde + CO2  (cytosol)
   Genes: PP_s0001

2. betaine aldehyde dehydrogenase, EC 1.2.1.8
   Betaine aldehyde + H2O + NAD+ -> Glycine betaine + 2 H+ + NADH  (cytosol)
   Genes: PP_5063

3. 2 Oxobutanoate dehydrogenase cytosolic, EC 1.2.7.2
   2-Oxobutanoate + CoA + NAD+ -> CO2 + NADH + Propanoyl-CoA  (cytosol)

4. L-serine ammonia-lyase, EC 4.3.1.15, 4.3.1.17, 4.3.1.19
   L-Serine -> H+ + Ammonia + Pyruvate  (cytosol)
   Genes: 12633_02838

Genes: PP_s0001, PP_5063, 12633_02838